One subsystem of Path2Models BMID000000140320, a genome-scale metabolic model of Listeria monocytogenes serotype 1/2a (strain 08-5578): 2 reactions and 2 genes.
The model assigns no subsystems; reactions are grouped by the KEGG pathway of their KEGG reaction, so a group may be only a fragment of its pathway. Arrows are two-way because the pipeline did not curate directions.

- 2-oxoglutarate + L-tyrosine zwitterion <-> 3-(4-hydroxyphenyl)pyruvate + L-glutamate in the intracellular. L-tyrosine:2-oxoglutarate aminotransferase (EC 2.6.1.1, 2.6.1.5, 2.6.1.57, 2.6.1.9), encoded by LM5578_2098 or LM5578_2126.
- H(+) + H2O + dioxygen + L-tyrosine zwitterion <-> H(+) + NH4(+) + 3-(4-hydroxyphenyl)pyruvate + hydrogen peroxide in the intracellular. L-Tyrosine:oxygen oxidoreductase (deaminating) (EC 1.4.3.2), encoded by LM5578_2098 or LM5578_2126.

Subsystem: Isoquinoline alkaloid biosynthesis